One subsystem of The Consensus Genome-Scale Metabolic Model of Yeast (hongzhonglu/digital_cell_course), a genome-scale metabolic model of Saccharomyces cerevisiae S288C: 12 reactions and 1 gene.

1. GDP transport
   GDP [Golgi] <-> GDP [cytoplasm]

2. H+ diffusion
   H+ [cytoplasm] <-> H+ [Golgi]

3. water diffusion
   H2O [cytoplasm] <-> H2O [Golgi]

4. ceramide transport
   ceramide backbone [Golgi] -> ceramide backbone [cytoplasm]
   Note: pseudo-reaction part of the SLIMEr formalism (PR #112); units in mg/gDWh

5. inositol phosphomannosylinositol phosphoceramide transport
   inositol phosphomannosylinositol phosphoceramide backbone [Golgi] -> inositol phosphomannosylinositol phosphoceramide backbone [cytoplasm]
   Note: pseudo-reaction part of the SLIMEr formalism (PR #112); units in mg/gDWh

6. inositol-P-ceramide transport
   inositol-P-ceramide backbone [Golgi] -> inositol-P-ceramide backbone [cytoplasm]
   Note: pseudo-reaction part of the SLIMEr formalism (PR #112); units in mg/gDWh

7. mannosylinositol phosphorylceramide transport
   mannosylinositol phosphorylceramide backbone [Golgi] -> mannosylinositol phosphorylceramide backbone [cytoplasm]
   Note: pseudo-reaction part of the SLIMEr formalism (PR #112); units in mg/gDWh

8. Calcium-transporting ATPase 2 (EC 3.6.3.8) (Golgi Ca(2+)-ATPase)
   H2O [Golgi] + Ca(2+) [cytoplasm] + ATP [Golgi] -> H+ [Golgi] + phosphate [Golgi] + Ca(2+) [Golgi] + ADP [Golgi]
   Genes: PMR1
   Note: added after new annotation (PR #142)

9. phosphate transport
   phosphate [cytoplasm] <-> phosphate [Golgi]
   Note: added after Gapfilling (PR #185); rhea:32823; unknown transporter

10. UDP transport
   UDP [cytoplasm] <-> UDP [Golgi]
   Note: added after Gapfilling (PR #185); unknown transporter

11. UMP transport
   UMP [cytoplasm] <-> UMP [Golgi]
   Note: added after Gapfilling (PR #185); rhea:27926; unknown transporter

12. UDP-N-acetyl-alpha-D-glucosamine transport
   UDP-N-acetyl-alpha-D-glucosamine [cytoplasm] <-> UDP-N-acetyl-alpha-D-glucosamine [Golgi]
   Note: added after Gapfilling (PR #185); seed:rxn09342; unknown transporter

Subsystem: Transport [c, g]